AGORA2 Prevotella buccalis ATCC 35310: Tryptophan metabolism
Organism: Prevotella buccalis ATCC 35310
3 reactions and 2 genes.
Reactions are grouped by the subsystem they have in other AGORA2 strains.

1. anthranilate synthase, EC 4.1.3.27
   chorismate + L-glutamine -> anthranilate + L-glutamate + H+ + Pyruvate  (cytoplasm)
   Genes: unknown gene and HMPREF0650_RS10930

2. anthranilate synthase 2, EC 4.1.3.27
   chorismate + Ammonium -> anthranilate + H2O + H+ + Pyruvate  (cytoplasm)
   Genes: HMPREF0650_RS10930 and unknown gene

3. phosphoribosylanthranilate isomerase, EC 5.3.1.24
   N-(5-Phospho-D-ribosyl)anthranilate <-> 1-(2-Carboxyphenylamino)-1-deoxy-D-ribulose 5-phosphate  (cytoplasm)
   Genes: HMPREF0650_RS04280

Genes: HMPREF0650_RS10930, HMPREF0650_RS04280